One subsystem of blankName (saracardoso/Metabolic_Models), a genome-scale metabolic model of Homo sapiens: 4 reactions and 2 genes.

1. Protoporphyrinogen Oxidase, Mitochondrial, EC 1.3.3.4
   3 O2 + 2 protoporphyrinogen IX → 6 H2O + 2 protoporphyrin  (mitochondria)
   Genes: PPOX
   Evidence: PMID 8771201
   MetaNetX MNXR103128 Closed in the default model.

2. Ferrochelatase, Mitochondrial, EC 4.99.1.1
   Fe2+ + protoporphyrin → 2 H+ + heme  (mitochondria)
   Genes: FECH
   Evidence: PMID 7983009
   Rhea 22586, 22584; MetaNetX MNXR99471

3. Protoporphyrinogen Oxidase (Aerobic)
   1.5 O2 + protoporphyrinogen IX → 3 H2O + protoporphyrin  (cytosol)
   Evidence: PMID 21749716
   MetaNetX MNXR103128 Closed in the default model.

4. Ferrochelatase, Cytosol
   Fe2+ + protoporphyrin → 2 H+ + heme  (cytosol)
   Evidence: PMID 21749716
   MetaNetX MNXR99471 Closed in the default model.

Subsystem: Heme synthesis